1196166.3 (emmamglass/PATHGENN): Ubiquinone and other terpenoid-quinone biosynthesis
Organism: Listeria monocytogenes serotype 1/2a str. 10-0813
20 reactions and 22 genes.
The model file names no subsystems; reactions are grouped by the subsystem or pathway that their identifiers have in BiGG, VMH, KEGG or MetaCyc, so a group may be only a fragment of its pathway.
Gene identifiers with a prefix, such as pfu:PF0522, appear to be sequence matches in KEGG and can belong to other species.

- L-Tyrosine + 2-Oxoglutarate <=> L-Glutamate + p-hydroxyphenylpyruvate in the cytosol. Tyrosine Transaminase (EC 2.6.1.1, 2.6.1.5, 2.6.1.57), encoded by pfu:PF0522 or lmn:LM5578_2098 or mdv:C5Q96_00430 or lmt:LMRG_01072.
- 2-Polyprenyl-6-methoxy-1,4-benzoquinone + S-Adenosyl-L-methionine <=> 2-Polyprenyl-3-methyl-6-methoxy-1,4-benzoquinone + S-Adenosyl-homocysteine + H+ in the cytosol. R08774 (EC 2.1.1.201), encoded by lmo:lmo1931 or ppac:PAP_00210 or rip:RIEPE_0542.
- 2dmmq7 + S-Adenosyl-L-methionine <=> S-Adenosyl-homocysteine + H+ + mql7 in the cytosol. S-Adenosyl-L-Methione:Demethylmenaquinone Methyltransferase (EC 2.1.1.163), encoded by lmo:lmo1931 or ppac:PAP_00210 or rip:RIEPE_0542.
- Demethylmenaquinol + S-Adenosyl-L-methionine <=> S-Adenosyl-homocysteine + H+ + Menaquinol in the cytosol. S-adenosyl-L-methione:demethylmenaquinol methyltransferase (EC 2.1.1.163), encoded by lmo:lmo1931 or ppac:PAP_00210 or rip:RIEPE_0542.
- 2-Octaprenyl-3-methyl-5-hydroxy-6-methoxy-1,4-benzoquinone + S-Adenosyl-L-methionine <=> Ubiquinone-8 + S-Adenosyl-homocysteine + 3 H+ in the cytosol. R05614 (EC 2.1.1.64), encoded by span:AWL63_07680.
- 2-Octaprenyl-6-hydroxyphenol + S-Adenosyl-L-methionine <=> 2-Octaprenyl-6-methoxyphenol + S-Adenosyl-homocysteine + H+ in the cytosol. S-Adenosyl-L-Methionine:3-(All-Trans-Octaprenyl)Benzene-1,2-Diol 2-O-Methyltransferase (EC 2.1.1.222), encoded by span:AWL63_07680.
- 3-Polyprenylcatechol + S-Adenosyl-L-methionine <=> 2-Polyprenyl-6-methoxyphenol + S-Adenosyl-homocysteine + H+ in the cytosol. S-Adenosyl-L-Methionine:3-Polyprenylcatechol 1-O-Methyltransferase; (EC 2.1.1.-, 2.1.1.222), encoded by span:AWL63_07680.
- 2-Polyprenyl-3-methyl-5-hydroxy-6-methoxy-1,4-benzoquinone + S-Adenosyl-L-methionine <=> S-Adenosyl-homocysteine + Q in the cytosol. R08781 (EC 2.1.1.114, 2.1.1.64), encoded by span:AWL63_07680.
- mql7 + NADH + H+ <=> Menaquinol + NAD in the cytosol. Nadh:Menaquinone Oxidoreductase (EC 1.6.5.2), encoded by cpip:CJF12_05165 or dgi:Desgi_2643 or lmt:LMRG_02813 or lmt:LMRG_00129.
- 2-Octaprenyl-6-methoxy-1,4-benzoquinone + S-Adenosyl-L-methionine => 2-Octaprenyl-3-methyl-6-methoxy-1,4-benzoquinone + S-Adenosyl-homocysteine + H+ in the cytosol. rxn03397_c (EC 2.1.1.201), encoded by lmo:lmo1931 or ppac:PAP_00210 or rip:RIEPE_0542.
- 4-Hydroxybenzoyl-CoA + H2O => 4-Hydroxybenzoate + CoA + H+ in the cytosol. 4-Hydroxybenzoyl-CoA hydrolase (EC 3.1.2.23), encoded by pbb:AKN87_06390.
- Chorismate <=> Isochorismate in the cytosol. Menf (EC 5.4.4.2, 5.4.99.6), encoded by lmn:LM5578_1823.
- Isochorismate + 2-Oxoglutarate + H+ => CO2 + 2-Succinyl-5-enolpyruvyl-6-hydroxy-3-cyclohexene-1-carboxylate in the cytosol. Sephchc Synthase (EC 2.2.1.9), encoded by lmt:LMRG_01292.
- 2-Succinyl-5-enolpyruvyl-6-hydroxy-3-cyclohexene-1-carboxylate => SHCHC + Pyruvate in the cytosol. 5-Enolpyruvoyl-6-Hydroxy-2-Succinylcyclohex-3-Ene-1-Carboxylate Pyruvate-Lyase [(1R,6R)-6-Hydroxy-2-Succinylcyclohexa-2,4-Diene-1-Carboxylate-Forming] (EC 4.2.99.20), encoded by lmt:LMRG_01293.
- SHCHC => H2O + Succinylbenzoate in the cytosol. (1R,6R)-6-hydroxy-2-succinylcyclohexa-2,4-diene-1-carboxylate hydrolyase (2-succinylbenzoate-forming) (EC 4.2.1.113), encoded by lmt:LMRG_01728.
- Succinylbenzoate + ATP + CoA => Succinylbenzoyl-CoA + PPi + AMP + H+ in the cytosol. O-Succinylbenzoate:CoA ligase (AMP-forming) (EC 6.2.1.26), encoded by lmoc:LMOSLCC5850_1735.
- H+ + Succinylbenzoyl-CoA <=> 1,4-Dihydroxy-2-naphthoyl-CoA + H2O in the cytosol. Naphthoate Synthase (EC 4.1.3.36), encoded by lmo:lmo1673.
- H2O + 1,4-Dihydroxy-2-naphthoyl-CoA => CoA + H+ + 1-4-Dihydroxy-2-naphthoate in the cytosol. 1,4-dihydroxy-2-naphthoyl-CoA hydrolase (EC 3.1.2.28), encoded by jeo:JMA_25900.
- 1-4-Dihydroxy-2-naphthoate + Phytyl diphosphate => Demethylphylloquinone + CO2 + PPi + 2 H+ in the cytosol. rxn04673 (EC 2.5.1.-), encoded by lmo:lmo1677 or cml:BN424_3470.
- Demethylphylloquinone + S-Adenosyl-L-methionine => Vitamin K1 + S-Adenosyl-homocysteine + H+ in the cytosol. rxn04674 (EC 2.1.1.163), encoded by lmo:lmo1931 or ppac:PAP_00210 or rip:RIEPE_0542.